One subsystem of Lactobacillus plantarum strain Nizo2814 (Tjmoutinho/Lactobacillus), a genome-scale metabolic model of Lactiplantibacillus plantarum: 16 reactions and 15 genes.
The model file names no subsystems; reactions are grouped by the subsystem or pathway that their identifiers have in BiGG, VMH, KEGG or MetaCyc, so a group may be only a fragment of its pathway.

1. ATP:shikimate 3-phosphotransferase, EC 2.7.1.71
   ATP + Shikimate ⇌ ADP + H+ + 3-phosphoshikimate  (cytosol)
   Genes: 1590_._216_._peg_._98

2. Phosphoenolpyruvate:3-phosphoshikimate 5-O-(1-carboxyvinyl)-transferase, EC 2.5.1.19
   Phosphoenolpyruvate + 3-phosphoshikimate → Phosphate + 5-O--1-Carboxyvinyl-3-phosphoshikimate  (cytosol)

3. 5-O-(1-Carboxyvinyl)-3-phosphoshikimate phosphate-lyase (chorismate-forming), EC 4.2.3.5
   5-O--1-Carboxyvinyl-3-phosphoshikimate → Phosphate + Chorismate  (cytosol)
   Genes: 1590_._216_._peg_._94

4. Chorismate pyruvate-lyase (amino-accepting), EC 4.1.3.27
   L-Glutamine + Chorismate → Pyruvate + L-Glutamate + H+ + Anthranilate  (cytosol)
   Genes: 1590_._216_._peg_._3224

5. N-(5-Phospho-D-ribosyl)anthranilate:pyrophosphate phosphoribosyl-transferase, EC 2.4.2.18
   Anthranilate + PRPP → PPi + H+ + N-5-phosphoribosyl-anthranilate  (cytosol)
   Genes: 1590_._216_._peg_._3222

6. N-(5-Phospho-beta-D-ribosyl)anthranilate ketol-isomerase, EC 5.3.1.24
   N-5-phosphoribosyl-anthranilate ⇌ 1-(2-carboxyphenylamino)-1-deoxyribulose 5-phosphate  (cytosol)
   Genes: 1590_._216_._peg_._3220

7. 1-(2-Carboxyphenylamino)-1-deoxy-D-ribulose-5-phosphate carboxy-lyase(cyclizing), EC 4.1.1.48
   H+ + 1-(2-carboxyphenylamino)-1-deoxyribulose 5-phosphate → H2O + CO2 + Indoleglycerol phosphate  (cytosol)
   Genes: 1590_._216_._peg_._3221

8. (1S,2R)-1-C-(indol-3-yl)glycerol 3-phosphate D-glyceraldehyde-3-phosphate-lyase, EC 4.1.2.8, 4.2.1.20
   Indoleglycerol phosphate ⇌ Glyceraldehyde3-phosphate + indol  (cytosol)
   Genes: 1590_._216_._peg_._3218 and 1590_._216_._peg_._3219

9. L-serine hydro-lyase (adding indole; L-tryptophan-forming), EC 4.2.1.122, 4.2.1.20
   L-Serine + indol → H2O + L-Tryptophan  (cytosol)
   Genes: 1590_._216_._peg_._3218 and 1590_._216_._peg_._3219

10. chorismate pyruvate-lyase (amino-accepting; anthranilate-forming), EC 4.1.3.27
   NH3 + Chorismate → H2O + Pyruvate + H+ + Anthranilate  (cytosol)
   Genes: 1590_._216_._peg_._3224

11. Prephenate:NAD+ oxidoreductase(decarboxylating), EC 1.3.1.12
   NAD + Prephenate → NADH + CO2 + p-hydroxyphenylpyruvate  (cytosol)
   Genes: 1590_._216_._peg_._97

12. Prephenate:NADP+ oxidoreductase(decarboxylating), EC 1.3.1.13
   NADP + Prephenate → NADPH + CO2 + p-hydroxyphenylpyruvate  (cytosol)
   Genes: 1590_._216_._peg_._97

13. Shikimate:NADP+ 3-oxidoreductase, EC 1.1.1.25, 1.1.1.282
   NADP + Shikimate ⇌ NADPH + H+ + 3-Dehydroshikimate  (cytosol)
   Genes: 1590_._216_._peg_._2245 or 1590_._216_._peg_._2246 or 1590_._216_._peg_._2249

14. Phosphoenolpyruvate:D-erythrose-4-phosphate C-(1-carboxyvinyl)transferase (phosphate hydrolysing, 2-carboxy-2-oxoethyl-forming), EC 2.5.1.54, 4.1.2.15
   H2O + Phosphoenolpyruvate + D-Erythrose4-phosphate → Phosphate + DAHP  (cytosol)
   Genes: 1590_._216_._peg_._3340

15. 2-Dehydro-3-deoxy-D-arabino-heptonate 7-phosphate phosphate-lyase (cyclyzing), EC 4.2.3.4
   DAHP → Phosphate + 5-Dehydroquinate  (cytosol)
   Genes: 1590_._216_._peg_._3339

16. 3-Dehydroquinate hydro-lyase, EC 4.2.1.10
   5-Dehydroquinate → H2O + 3-Dehydroshikimate  (cytosol)
   Genes: 1590_._216_._peg_._2250

Genes: 1590_._216_._peg_._3218, 1590_._216_._peg_._3219, 1590_._216_._peg_._98, 1590_._216_._peg_._97, 1590_._216_._peg_._3339, 1590_._216_._peg_._3224, 1590_._216_._peg_._2245, 1590_._216_._peg_._2246, 1590_._216_._peg_._2249, 1590_._216_._peg_._94, 1590_._216_._peg_._3220, 1590_._216_._peg_._3222, 1590_._216_._peg_._2250, 1590_._216_._peg_._3340, 1590_._216_._peg_._3221

Subsystem: Phenylalanine, tyrosine and tryptophan biosynthesis